# Cardiolipin Biosynthesis CL(13:0/14:0/15:0/17:0) (SMP0666209)

Organism: Rattus norvegicus
Category: Metabolite Pathway / Metabolic
Propagated by homology from SMP0225520

## Summary
Cardiolipin (CL) is an important component of the inner mitochondrial membrane where it constitutes about 20% of the total lipid composition. It is essential for the optimal function of numerous enzymes that are involved in mitochondrial energy metabolism (Wikipedia). Cardiolipin biosynthesis occurs mainly in the mitochondria, but there also exists an alternative synthesis route for CDP-diacylglycerol that takes place in the endoplasmic reticulum. This second route may supplement this pathway. All membrane-localized enzymes are coloured dark green in the image. First, dihydroxyacetone phosphate (or glycerone phosphate) from glycolysis is used by the cytosolic enzyme glycerol-3-phosphate dehydrogenase [NAD(+)] to synthesize sn-glycerol 3-phosphate. Second, the mitochondrial outer membrane enzyme glycerol-3-phosphate acyltransferase esterifies an acyl-group to the sn-1 position of sn-glycerol 3-phosphate to form 1-acyl-sn-glycerol 3-phosphate (lysophosphatidic acid or LPA). Third, the enzyme 1-acyl-sn-glycerol-3-phosphate acyltransferase converts LPA into phosphatidic acid (PA or 1,2-diacyl-sn-glycerol 3-phosphate) by esterifying an acyl-group to the sn-2 position of the glycerol backbone. PA is then transferred to the inner mitochondrial membrane to continue cardiolipin synthesis. Fourth, magnesium-dependent phosphatidate cytidylyltransferase catalyzes the conversion of PA into CDP-diacylglycerol. Fifth, CDP-diacylglycerol--glycerol-3-phosphate 3-phosphatidyltransferase synthesizes phosphatidylglycerophosphate (PGP). Sixth, phosphatidylglycerophosphatase and protein-tyrosine phosphatase dephosphorylates PGP to form phosphatidylglycerol (PG). Last, cardiolipin synthase catalyzes the synthesis of cardiolipin by transferring a phosphatidyl group from a second CDP-diacylglycerol to PG. It requires a divalent metal cation cofactor.

## References
PMID 15057822, PMID 22673903, PMID 15489334, PMID 15632090